Methylglyoxal Metabolism in Polyangium brachysporum DSM 7029
Subsystem of EMBL GEMs Polyangium brachysporum DSM 7029, a genome-scale metabolic model of Polyangium brachysporum DSM 7029. It holds 4 reactions and 8 genes.
The model file names no subsystems; reactions are grouped by the subsystem or pathway that their identifiers have in BiGG, VMH, KEGG or MetaCyc, so a group may be only a fragment of its pathway.

reaction | equation | compartment | EC | gene rule | PMID
Methylglyoxal synthase | Dihydroxyacetone phosphate -> Methylglyoxal + Phosphate | cytosol | 4.2.3.3 | WP_047196722.1 or WP_047197991.1 (can also be spontaneous) | -
Aldose reductase (methylglyoxal) | H+ + Methylglyoxal + NADPH -> Acetol + NADP+ | cytosol | 1.1.1.- | WP_047193228.1 | -
Lactoylglutathione lyase | Reduced glutathione + Methylglyoxal -> (R)-S-Lactoylglutathione | cytosol | 4.4.1.5 | WP_047195018.1 or WP_047198239.1 or WP_083438149.1 | -
Hydroxyacylglutathione hydrolase | H2O + (R)-S-Lactoylglutathione -> Reduced glutathione + H+ + D-Lactate | cytosol | 3.1.2.6 | WP_047194700.1 or WP_047195024.1 | -

Genes: WP_047193228.1, WP_047194700.1, WP_047195024.1, WP_047195018.1, WP_047198239.1, WP_083438149.1, WP_047196722.1, WP_047197991.1